A KEGG organism pathway
Organism: Bacillus sp. OxB-1 (Prokaryotes > Bacteria > Bacilli > Bacillus)
Derived from the reference map by orthology, which does not show that the pathway is active here.

Genes:
OXB_0688: preprotein translocase subunit Ssecy [K03076]
OXB_0724: preprotein translocase subunit SecE [K03073]
OXB_0146: preprotein translocase subunit SecG [K03075]
OXB_3081: preprotein translocase subunit SecD [K12257]
OXB_3085: preprotein translocase subunit yajc [K03210]
OXB_0492: membrane protein oxaA [K03217]
OXB_0968: membrane protein oxaa 1 [K03217]
OXB_1650: preprotein translocase subunit SecA [K03070; EC 7.4.2.8]
OXB_1744: preprotein translocase subunit SecA [K03070; EC 7.4.2.8]
OXB_2018: signal recognition particle-like [K03106; EC 3.6.5.4]
OXB_2016: cell division protein ftsy-like protein [K03110]
OXB_0455: tata/e family twin arginine-targeting protein [K03116]
OXB_1138: hypothetical protein [K03116]
OXB_2381: twin arginine translocase protein a [K03116]
OXB_0454: Sec-independent protein translocase tatcy [K03118]
OXB_1139: Sec-independent protein translocase protein tatc 2 [K03118]
OXB_2380: Sec-independent protein translocase protein tatc 2 [K03118]
OXB_2024: signal peptidase I [K03100; EC 3.4.21.89]
OXB_3584: signal peptidase I [K03100; EC 3.4.21.89]
OXB_1975: lipoprotein signal peptidase [K03101; EC 3.4.23.36]

This pathway is Protein export - Bacillus sp. OxB-1.
KEGG pathway baco03060
Class: Genetic Information Processing > Folding, sorting and degradation
